AGORA2 Escherichia coli TW15901: Arginine and proline metabolism
Organism: Escherichia coli TW15901
35 reactions and 30 genes.

- 5-Deoxyadenosine + H2O => 5-deoxyribose + Adenine in the cytosol. 5-deoxyadenosine nuclosidase, no gene assigned.
- trans-Aconitate + S-Adenosyl-L-methionine => E-3-carboxy-2-pentenedioate 6-methyl ester + S-Adenosyl-L-homocysteine in the cytosol. Trans-aconitate methyltransferase (EC 2.1.1.144), encoded by BD75_RS14150. MetaNetX MNXR441.
- N(2)-acetyl-L-ornithine + 2-Oxoglutarate <=> 2-acetamido-5-oxopentanoate + L-glutamate in the cytosol. acetylornithine transaminase (EC 2.6.1.11), encoded by 1005562.3.4400_7.peg. MetaNetX MNXR30610.
- ATP + L-glutamate => ADP + L-Glutamate 5-phosphate in the cytosol. glutamate 5-kinase (EC 2.7.2.11), encoded by 1005562.3.284.peg. MetaNetX MNXR32778.
- L-Glutamate 5-phosphate + H+ + NADPH <=> L-Glutamate 5-semialdehyde + NADP+ + phosphate in the cytosol. Glutamate-5-semialdehyde dehydrogenase, reversible (EC 1.2.1.41), encoded by BD75_RS20905. MetaNetX MNXR2454.
- N(2)-acetyl-L-ornithine + L-glutamate <=> N-acetyl-L-glutamate(2-) + Ornithine in the cytosol. ornithine transacetylase (EC 2.3.1.35), encoded by 1005562.3.4399.peg. MetaNetX MNXR32051.
- N-acetyl-L-glutamate(2-) + ATP => N-acetyl-L-gamma-glutamyl phosphate(3-) + ADP in the cytosol. acetylglutamate kinase (EC 2.7.2.8), encoded by BD75_RS02225. MetaNetX MNXR382.
- S-Adenosyl-L-methionine + H+ => S-Adenosylmethioninamine + CO2 in the cytosol. Adenosylmethionine Decarboxylase (EC 4.1.1.50), encoded by BD75_RS21460. Rhea 15984; KEGG R00178; MetaNetX MNXR95455.
- Allophanate + H2O + 3 H+ => 2 CO2 + 2 Ammonium in the cytosol. allophanate hydrolase (EC 3.5.1.54), encoded by BD75_RS18900 and BD75_RS18905. MetaNetX MNXR81667.
- 4-Guanidinobutanamide + H2O => 4-Guanidinobutanoate + Ammonium in the cytosol. amidase (EC 3.5.1.4), encoded by BD75_RS21015 or BD75_RS27915. MetaNetX MNXR81677.
- H2O + 2-Phenylacetamide => Ammonium + phenylacetate in the cytosol. amidase (EC 3.5.1.4), encoded by BD75_RS21015 or BD75_RS27915. MetaNetX MNXR81678.
- Acetamide + H2O => Acetate + Ammonium in the cytosol. amidase (EC 3.5.1.4), encoded by BD75_RS21015 or BD75_RS27915. MetaNetX MNXR81680.
- Acrylamide + H2O => acrylate + Ammonium in the cytosol. amidase (EC 3.5.1.4), encoded by BD75_RS21015 or BD75_RS27915. MetaNetX MNXR81681.
- L-arginine + H+ => agmatinium(2+) + CO2 in the cytosol. arginine decarboxylase (EC 4.1.1.19), encoded by BD75_RS01475 or BD75_RS07450. MetaNetX MNXR778.
- agmatinium(2+) + H2O => Putrescine + Urea in the cytosol. agmatinase (EC 3.5.3.11), encoded by BD75_RS07455. MetaNetX MNXR558.
- 2-Oxoglutarate + Putrescine => 4-Aminobutanal + L-glutamate in the cytosol. Putrescine Transaminase (EC 2.6.1.29), encoded by BD75_RS06830. MetaNetX MNXR32288.
- L-arginine + Succinyl-CoA => CoA + H+ + N2-Succinyl-L-arginine in the cytosol. Arginine succinyltransferase (EC 2.3.1.109), encoded by BD75_RS13040. MetaNetX MNXR879.
- 2 H2O + 2 H+ + N2-Succinyl-L-arginine => CO2 + 2 Ammonium + N2-Succinyl-L-ornithine in the cytosol. Succinylarginine dihydrolase (EC 2.6.1.69), encoded by BD75_RS13050. MetaNetX MNXR84149.
- 2-Oxoglutarate + N2-Succinyl-L-ornithine => L-glutamate + N2-Succinyl-L-glutamate 5-semialdehyde in the cytosol. Succinylornithine transaminase (EC 2.6.1.81), encoded by BD75_RS13035. MetaNetX MNXR32423.
- H2O + NAD+ + N2-Succinyl-L-glutamate 5-semialdehyde => 2 H+ + NADH + N2-Succinyl-L-glutamate in the cytosol. Succinylglutamic semialdehyde dehydrogenase (EC 1.2.1.71), encoded by BD75_RS13045. MetaNetX MNXR4831.
- H2O + N2-Succinyl-L-glutamate => L-glutamate + Succinate in the cytosol. Succinylglutamate desuccinylase (EC 3.5.1.96), encoded by BD75_RS13055. MetaNetX MNXR32394.
- ATP + CO2 + Ammonium => ADP + Carbamoyl phosphate + 2 H+ in the cytosol. Carbamate kinase, encoded by BD75_RS20690 or BD75_RS19770.
- 2-Oxoglutarate + erythro-4-hydroxy-L-glutamate(1-) => 4-hydroxy-2-oxoglutarate(2-) + L-glutamate in the cytosol. L-Erythro-4-Hydroxyglutamate:2-Oxoglutarate Aminotransferase (EC 2.6.1.1), encoded by BD75_RS17545. MetaNetX MNXR33771.
- 4-hydroxy-2-oxoglutarate(2-) <=> glyoxylate + Pyruvate in the cytosol. 2-dehydro-3-deoxy-phosphogluconate aldolase (EC 4.1.2.14), encoded by BD75_RS12535 and BD75_RS12535. MetaNetX MNXR1487.
- gamma-glutamyl-gamma-butyraldehyde + H2O + NADP+ <=> gamma-glutamyl-gamma aminobutyric acid + 2 H+ + NADPH in the cytosol. gamma-glutamyl-gamma aminobutyric acid dehydrogenase (EC 1.2.1.-), encoded by BD75_RS15035. MetaNetX MNXR2598.
- gamma-glutamyl-gamma-butyraldehyde + H2O + NAD+ <=> gamma-glutamyl-gamma aminobutyric acid + 2 H+ + NADH in the cytosol. Gamma-glutamyl-gamma aminobutyric acid dehydrogenase, NAD (EC 1.2.1.-), encoded by BD75_RS15035. MetaNetX MNXR85589.
- 5-Methylthioadenosine + H2O => 5-Methylthio-D-ribose + Adenine in the cytosol. methylthioadenosine nucleosidase (EC 3.2.2.16), encoded by BD75_RS21270 and BD75_RS21270. MetaNetX MNXR3638.
- NADP+ + L-proline <=> 1-Pyrroline-5-carboxylate + 2 H+ + NADPH in the cytosol. L-ProlineNADP+ 5-oxidoreductase (EC 1.5.1.2), encoded by BD75_RS20420. MetaNetX MNXR7299.
- NAD+ + L-proline => 1-Pyrroline-5-carboxylate + 2 H+ + NADH in the cytosol. L-ProlineNAD+ 5-Oxidoreductase (EC 1.5.1.2, 1.5.99.8), encoded by BD75_RS20420. Rhea 14108; KEGG R01248; MetaNetX MNXR102303.
- FAD + L-proline => 1-Pyrroline-5-carboxylate + FADH2 + H+ in the cytosol. Proline Dehydrogenase (EC 1.5.-.-, 1.5.99.8), encoded by BD75_RS16920. KEGG R10507; MetaNetX MNXR103187.
- trans-4-hydroxy-L-proline + FAD <=> L-1-Pyrroline-3-hydroxy-5-carboxylate + FADH2 + H+ in the cytosol. Proline dehydrogenase (trans-4-Hydroxy-L-proline) (EC 1.5.99.8), encoded by BD75_RS16920. MetaNetX MNXR85051.
- Glutathionylspermidine + H2O => Reduced glutathione + Spermidine in the cytosol. Glutathionylspermidine amidase (EC 3.5.1.78), encoded by BD75_RS07210. MetaNetX MNXR2822.
- ATP + Reduced glutathione + Spermidine => ADP + Glutathionylspermidine + H+ + phosphate in the cytosol. Glutathionylspermidine synthetase (EC 6.3.1.8), encoded by BD75_RS07210. MetaNetX MNXR2823.
- Acetyl-CoA + Spermidine => N(1)-acetylspermidinium(2+) + CoA + H+ in the cytosol. Spermidine acetyltransferase (EC 2.3.1.57), encoded by BD75_RS13840. MetaNetX MNXR104491.
- Acetyl-CoA + Spermidine => CoA + H+ + N(8)-acetylspermidinium(2+) in the cytosol. Spermidine acetyltransferase (N8) (EC 2.3.1.57, 2.6.1.29), encoded by BD75_RS13840. MetaNetX MNXR104492.